KB18 (AGStecher/OMM12-Resource): ppGpp biosynthesis
Organism: Acutalibacter muris
16 reactions and 2 genes.

1. ATP:2'-deoxy-5-hydroxymethylcytidine-5'-diphosphate phosphotransferase (rxn00107_c0), EC 2.7.4.6
   ATP + 2'-Deoxy-5-hydroxymethylcytidine-5'-diphosphate ⇌ ADP + 2'-Deoxy-5-hydroxymethylcytidine-5'-triphosphate  (cytosol)
   Genes: QQR31734_1

2. ATP:UDP phosphotransferase (rxn00117_c0), EC 2.7.4.6
   ATP + UDP ⇌ ADP + UTP  (cytosol)
   Genes: QQR31734_1

3. ATP:GDP phosphotransferase (rxn00237_c0), EC 2.7.4.6
   ATP + GDP ⇌ ADP + GTP  (cytosol)
   Genes: QQR31734_1

4. ATP:nucleoside-diphosphate phosphotransferase (rxn00238_c0), EC 2.7.4.6
   ATP + NDP ⇌ ADP + NTP  (cytosol)
   Genes: QQR31734_1

5. ATP:GTP 3'-diphosphotransferase (rxn00303_c0), EC 2.7.6.5
   ATP + GTP → 2 H+ + AMP + Guanosine 5'-triphosphate,3'-diphosphate  (cytosol)
   Genes: QQR28878_1

6. Guanosine 3'-diphosphate 5'-triphosphate 5'-phosphohydrolase (rxn02449_c0), EC 3.6.1.40
   H2O + Guanosine 5'-triphosphate,3'-diphosphate → H+ + Phosphate + Guanosine 3',5'-bis(diphosphate)  (cytosol)

7. guanosine-3',5'-bis(diphosphate) 3'-diphosphohydrolase (rxn00242_c0), EC 3.1.7.2
   H2O + Guanosine 3',5'-bis(diphosphate) → PPi + GDP  (cytosol)
   Genes: QQR28878_1

8. ATP:CDP phosphotransferase (rxn00409_c0), EC 2.7.4.6
   ATP + CDP ⇌ ADP + CTP  (cytosol)
   Genes: QQR31734_1

9. ATP:IDP phosphotransferase (rxn00515_c0), EC 2.7.4.6
   ATP + IDP ⇌ ADP + ITP  (cytosol)
   Genes: QQR31734_1

10. ATP:dADP phosphotransferase (rxn00839_c0), EC 2.7.4.6
   ATP + dADP ⇌ ADP + dATP  (cytosol)
   Genes: QQR31734_1

11. ATP:dGDP phosphotransferase (rxn01353_c0), EC 2.7.4.6
   ATP + dGDP ⇌ ADP + dGTP  (cytosol)
   Genes: QQR31734_1

12. ATP:dTDP phosphotransferase (rxn01512_c0), EC 2.7.4.6
   ATP + dTDP ⇌ ADP + TTP  (cytosol)
   Genes: QQR31734_1

13. ATP:dCDP phosphotransferase (rxn01673_c0), EC 2.7.4.6
   ATP + dCDP ⇌ ADP + dCTP  (cytosol)
   Genes: QQR31734_1

14. ATP:dUDP phosphotransferase (rxn01678_c0), EC 2.7.4.6
   ATP + dUDP ⇌ ADP + dUTP  (cytosol)
   Genes: QQR31734_1

15. ATP:dIDP phosphotransferase (rxn02517_c0), EC 2.7.4.6
   ATP + dIDP ⇌ ADP + dITP  (cytosol)
   Genes: QQR31734_1

16. GDP diphosphokinase (rxn08598_c0), EC 2.7.6.5
   ATP + GDP → 2 H+ + AMP + Guanosine 3',5'-bis(diphosphate)  (cytosol)
   Genes: QQR28878_1